# Cardiolipin Biosynthesis CL(a-13:0/14:0/19:0/19:0) (SMP0230636)

Organism: Homo sapiens
Category: Metabolite Pathway / Metabolic

## Summary
Cardiolipin (CL) is an important component of the inner mitochondrial membrane where it constitutes about 20% of the total lipid composition. It is essential for the optimal function of numerous enzymes that are involved in mitochondrial energy metabolism (Wikipedia). Cardiolipin biosynthesis occurs mainly in the mitochondria, but there also exists an alternative synthesis route for CDP-diacylglycerol that takes place in the endoplasmic reticulum. This second route may supplement this pathway. All membrane-localized enzymes are coloured dark green in the image. First, dihydroxyacetone phosphate (or glycerone phosphate) from glycolysis is used by the cytosolic enzyme glycerol-3-phosphate dehydrogenase [NAD(+)] to synthesize sn-glycerol 3-phosphate. Second, the mitochondrial outer membrane enzyme glycerol-3-phosphate acyltransferase esterifies an acyl-group to the sn-1 position of sn-glycerol 3-phosphate to form 1-acyl-sn-glycerol 3-phosphate (lysophosphatidic acid or LPA). Third, the enzyme 1-acyl-sn-glycerol-3-phosphate acyltransferase converts LPA into phosphatidic acid (PA or 1,2-diacyl-sn-glycerol 3-phosphate) by esterifying an acyl-group to the sn-2 position of the glycerol backbone. PA is then transferred to the inner mitochondrial membrane to continue cardiolipin synthesis. Fourth, magnesium-dependent phosphatidate cytidylyltransferase catalyzes the conversion of PA into CDP-diacylglycerol. Fifth, CDP-diacylglycerol--glycerol-3-phosphate 3-phosphatidyltransferase synthesizes phosphatidylglycerophosphate (PGP). Sixth, phosphatidylglycerophosphatase and protein-tyrosine phosphatase dephosphorylates PGP to form phosphatidylglycerol (PG). Last, cardiolipin synthase catalyzes the synthesis of cardiolipin by transferring a phosphatidyl group from a second CDP-diacylglycerol to PG. It requires a divalent metal cation cofactor.

## Reactions among these elements
1. Dihydroxyacetone phosphate + NADH => Glycerol 3-phosphate + NAD; catalyst: Glycerol-3-phosphate dehydrogenase [NAD(+)], cytoplasmic (GPD1)
2. Anteisotridecanoyl-CoA + Glycerol 3-phosphate => Coenzyme A + LysoPA(a-13:0/0:0); catalyst: Glycerol-3-phosphate acyltransferase (GPAM)

## Proteins
Glycerol-3-phosphate dehydrogenase [NAD(+)], cytoplasmic (GPD1, P21695); 1-Acyl-sn-glycerol-3-phosphate acyltransferase epsilon (AGPAT5, Q9NUQ2); Phosphatidate cytidylyltransferase 2 (CDS2, O95674); CDP-diacylglycerol--glycerol-3-phosphate 3-phosphatidyltransferase, mitochondrial (PGS1, Q32NB8); Phosphatidylglycerophosphatase and protein-tyrosine phosphatase 1 (PTPMT1, Q8WUK0); Cardiolipin synthase (CRLS1, Q9UJA2); Glycerol-3-phosphate acyltransferase

## Genes in the diagram
GPAM

## Metabolites
Anteisotridecanoyl-CoA; CDP-DG(19:0/19:0); Coenzyme A; Cytidine monophosphate; Cytidine triphosphate; Dihydroxyacetone phosphate; Glycerol 3-phosphate; Hydrogen Ion; LysoPA(a-13:0/0:0); NAD; NADH; PG(16:0/16:0); Phosphate; Pyrophosphate; Tetradecanoyl-CoA ; Water

## References
PMID 16678169, PMID 21173190, PMID 22409430, PMID 18238778, PMID 16460752, PMID 24549054, PMID 7772607, PMID 14702039, PMID 17974005